A KEGG organism pathway
Organism: Burkholderia thailandensis 2002721643 (Prokaryotes > Bacteria > Betaproteobacteria > Burkholderia)
Derived from the reference map by orthology, which does not show that the pathway is active here.

Genes
  flgA (BG87_301): flagellar basal body P-ring formation protein FlgA [K02386]
  flgA (BG87_5304): flagellar basal body P-ring formation protein FlgA [K02386]
  flgB (BG87_300): flagellar basal-body rod protein FlgB [K02387]
  flgB (BG87_5306): flagellar basal-body rod protein FlgB [K02387]
  flgC (BG87_299): flagellar basal-body rod protein FlgC [K02388]
  flgC (BG87_5307): flagellar basal-body rod protein FlgC [K02388]
  flgF (BG87_296): flagellar basal-body rod protein FlgF [K02391]
  BG87_5310: flagellar basal-body rod protein FlgF [K02391]
  flgF (BG87_295): flagellar basal-body rod protein FlgG [K02392]
  flgG (BG87_5311): flagellar basal-body rod protein FlgG [K02392]
  BG87_294: flagellar L-ring family protein [K02393]
  flgK (BG87_290): flagellar hook-associated protein 1 [K02396]
  flgK (BG87_5315): flagellar hook-associated protein 1 [K02396]
  flgL (BG87_289): flagellar hook-associated protein 3 FlgL [K02397]
  flgL (BG87_5316): flagellar hook-associated protein 3 FlgL [K02397]
  flgM (BG87_302): flagellar biosynthesis anti-sigma factor FlgM [K02398]
  flgM (BG87_5302): flagellar biosynthesis anti-sigma factor FlgM [K02398]
  flhA (BG87_5283): flagellar biosynthesis protein FlhA [K02400]
  flhA (BG87_714): flagellar biosynthesis protein FlhA [K02400]
  BG87_5284: flhB HrpN YscU SpaS family protein [K02401]
  flhB (BG87_713): flagellar biosynthetic protein FlhB [K02401]
  flhC (BG87_697): flagellar transcriptional regulator FlhC [K02402]
  BG87_1252: flagellar transcriptional activator family protein [K02403]
  BG87_696: flagellar transcriptional activator family protein [K02403]
  BG87_5301: RNA polymerase sigma factor, FliA/WhiG family protein [K02405]
  BG87_717: RNA polymerase sigma factor, FliA/WhiG family protein [K02405]
  BG87_5272: hypothetical protein [K02406]
  BG87_684: hypothetical protein [K02406]
  BG87_683: flagellar hook-associated family protein [K02407]
  fliE (BG87_338): flagellar hook-basal body complex protein FliE [K02408]
  BG87_5290: flagellar hook-basal body complex protein FliE [K02408]
  fliF (BG87_339): flagellar M-ring protein FliF [K02409]
  fliF (BG87_5291): flagellar M-ring protein FliF [K02409]
  fliG (BG87_340): flagellar motor switch protein FliG [K02410]
  BG87_5292: flagellar motor switch protein FliG [K02410]
  BG87_341: flagellar assembly FliH family protein [K02411]
  BG87_5293: hypothetical protein [K02411]
  fliI (BG87_342): flagellar protein export ATPase FliI [K02412; EC 7.4.2.8]
  BG87_5294: ATPase, FliI/YscN family protein [K02412; EC 7.4.2.8]
  fliJ (BG87_343): flagellar protein FliJ [K02413]
  BG87_5299: flagellar hook-length control FliK family protein [K02414]
  fliM (BG87_516): flagellar motor switch protein FliM [K02416]
  BG87_5289: flagellar motor switch protein FliM [K02416]
  fliN (BG87_515): flagellar motor switch protein FliN [K02417]
  fliN (BG87_5288): flagellar motor switch protein FliN [K02417]
  fliO (BG87_514): flagellar biosynthetic protein FliO [K02418]
  fliP (BG87_513): flagellar biosynthetic protein FliP [K02419]
  BG87_5287: fliP family protein [K02419]
  fliQ (BG87_512): flagellar biosynthetic protein FliQ [K02420]
  BG87_5286: bacterial export s, 3 family protein [K02420]
  fliR (BG87_511): flagellar biosynthetic protein FliR [K02421]
  BG87_5285: bacterial export s, 1 family protein [K02421]
  fliS (BG87_337): flagellar secretion chaperone FliS [K02422]
  fliS (BG87_5297): flagellar secretion chaperone FliS [K02422]
  BG87_682: flagellar FliT family protein [K02423]
  BG87_1446: bacterial extracellular solute-binding s, 3 family protein [K02424]
  BG87_2408: bacterial extracellular solute-binding s, 3 family protein [K02424]
  motA (BG87_5273): flagellar motor stator protein MotA [K02556]
  motA (BG87_698): flagellar motor stator protein MotA [K02556]
  BG87_5274: membrane MotB of proton-channel complex MotA/MotB family protein [K02557]
  BG87_699: membrane MotB of proton-channel complex MotA/MotB family protein [K02557]
  rpoD (BG87_3369): RNA polymerase primary sigma factor [K03086]
  BG87_456: RNA polymerase primary sigma factor [K03086]
  rpoN (BG87_57): RNA polymerase sigma-54 factor [K03092]

This pathway is Flagellar assembly - Burkholderia thailandensis 2002721643.
KEGG pathway bthl02040
Class: Cellular Processes > Cell motility
